iBM3063 (saranicolesousa/S4WC): Reactions with no subsystem (part 7 of 12)
Organism: Homo sapiens
1306 reactions and 212 genes.

657. MLCL (2-18:1, 3-16:0, 4-16:1):PC (1-18:1, 2-16:1) acyltransferase, mitochondrial membrane, EC 2.3.1.23
   monolysocardiolipin (2-18:1, 3-16:0, 4-16:1) + phosphatidylcholine (1-18:1, 2-16:1) ⇌ cardiolipin (1-16:1, 2-18:1, 3-16:0, 4-16:1) + 1-acylglycerophosphocholine (18:1)  (mitochondrial membrane)
   Genes: GGT7
   Evidence: PMID 22345606
   Note: Added from model Yeast8.4.2, from metaDraft

658. MLCL (2-18:1, 3-16:0, 4-16:1):PC (1-18:1, 2-18:1) acyltransferase, mitochondrial membrane, EC 2.3.1.23
   monolysocardiolipin (2-18:1, 3-16:0, 4-16:1) + phosphatidylcholine (1-18:1, 2-18:1) ⇌ 1-acylglycerophosphocholine (18:1) + cardiolipin (1-18:1, 2-18:1, 3-16:0, 4-16:1)  (mitochondrial membrane)
   Genes: GGT7
   Evidence: PMID 22345606
   Note: Added from model Yeast8.4.2, from metaDraft

659. MLCL (2-18:1, 3-16:1, 4-16:1):PC (1-18:1, 2-16:1) acyltransferase, mitochondrial membrane, EC 2.3.1.23
   monolysocardiolipin (2-18:1, 3-16:1, 4-16:1) + phosphatidylcholine (1-18:1, 2-16:1) ⇌ cardiolipin (1-16:1, 2-18:1, 3-16:1, 4-16:1) + 1-acylglycerophosphocholine (18:1)  (mitochondrial membrane)
   Genes: GGT7
   Evidence: PMID 22345606
   Note: Added from model Yeast8.4.2, from metaDraft

660. MLCL (2-18:1, 3-16:1, 4-16:1):PC (1-18:1, 2-18:1) acyltransferase, mitochondrial membrane, EC 2.3.1.23
   monolysocardiolipin (2-18:1, 3-16:1, 4-16:1) + phosphatidylcholine (1-18:1, 2-18:1) ⇌ 1-acylglycerophosphocholine (18:1) + cardiolipin (1-18:1, 2-18:1, 3-16:1, 4-16:1)  (mitochondrial membrane)
   Genes: GGT7
   Evidence: PMID 22345606
   Note: Added from model Yeast8.4.2, from metaDraft

661. MLCL (2-18:1, 3-18:0, 4-16:1):PC (1-18:1, 2-16:1) acyltransferase, mitochondrial membrane, EC 2.3.1.23
   monolysocardiolipin (2-18:1, 3-18:0, 4-16:1) + phosphatidylcholine (1-18:1, 2-16:1) ⇌ cardiolipin (1-16:1, 2-18:1, 3-18:0, 4-16:1) + 1-acylglycerophosphocholine (18:1)  (mitochondrial membrane)
   Genes: GGT7
   Evidence: PMID 22345606
   Note: Added from model Yeast8.4.2, from metaDraft

662. MLCL (2-18:1, 3-18:0, 4-16:1):PC (1-18:1, 2-18:1) acyltransferase, mitochondrial membrane, EC 2.3.1.23
   monolysocardiolipin (2-18:1, 3-18:0, 4-16:1) + phosphatidylcholine (1-18:1, 2-18:1) ⇌ 1-acylglycerophosphocholine (18:1) + cardiolipin (1-18:1, 2-18:1, 3-18:0, 4-16:1)  (mitochondrial membrane)
   Genes: GGT7
   Evidence: PMID 22345606
   Note: Added from model Yeast8.4.2, from metaDraft

663. MLCL (2-18:1, 3-18:1, 4-16:1):PC (1-18:1, 2-16:1) acyltransferase, mitochondrial membrane, EC 2.3.1.23
   monolysocardiolipin (2-18:1, 3-18:1, 4-16:1) + phosphatidylcholine (1-18:1, 2-16:1) ⇌ cardiolipin (1-16:1, 2-18:1, 3-18:1, 4-16:1) + 1-acylglycerophosphocholine (18:1)  (mitochondrial membrane)
   Genes: GGT7
   Evidence: PMID 22345606
   Note: Added from model Yeast8.4.2, from metaDraft

664. MLCL (2-18:1, 3-18:1, 4-16:1):PC (1-18:1, 2-18:1) acyltransferase, mitochondrial membrane, EC 2.3.1.23
   monolysocardiolipin (2-18:1, 3-18:1, 4-16:1) + phosphatidylcholine (1-18:1, 2-18:1) ⇌ 1-acylglycerophosphocholine (18:1) + cardiolipin (1-18:1, 2-18:1, 3-18:1, 4-16:1)  (mitochondrial membrane)
   Genes: GGT7
   Evidence: PMID 22345606
   Note: Added from model Yeast8.4.2, from metaDraft

665. MLCL (2-18:1, 3-16:0, 4-18:1):PC (1-18:1, 2-16:1) acyltransferase, mitochondrial membrane, EC 2.3.1.23
   monolysocardiolipin (2-18:1, 3-16:0, 4-18:1) + phosphatidylcholine (1-18:1, 2-16:1) ⇌ cardiolipin (1-16:1, 2-18:1, 3-16:0, 4-18:1) + 1-acylglycerophosphocholine (18:1)  (mitochondrial membrane)
   Genes: GGT7
   Evidence: PMID 22345606
   Note: Added from model Yeast8.4.2, from metaDraft

666. MLCL (2-18:1, 3-16:0, 4-18:1):PC (1-18:1, 2-18:1) acyltransferase, mitochondrial membrane, EC 2.3.1.23
   monolysocardiolipin (2-18:1, 3-16:0, 4-18:1) + phosphatidylcholine (1-18:1, 2-18:1) ⇌ 1-acylglycerophosphocholine (18:1) + cardiolipin (1-18:1, 2-18:1, 3-16:0, 4-18:1)  (mitochondrial membrane)
   Genes: GGT7
   Evidence: PMID 22345606
   Note: Added from model Yeast8.4.2, from metaDraft

667. MLCL (2-18:1, 3-16:1, 4-18:1):PC (1-18:1, 2-16:1) acyltransferase, mitochondrial membrane, EC 2.3.1.23
   monolysocardiolipin (2-18:1, 3-16:1, 4-18:1) + phosphatidylcholine (1-18:1, 2-16:1) ⇌ cardiolipin (1-16:1, 2-18:1, 3-16:1, 4-18:1) + 1-acylglycerophosphocholine (18:1)  (mitochondrial membrane)
   Genes: GGT7
   Evidence: PMID 22345606
   Note: Added from model Yeast8.4.2, from metaDraft

668. MLCL (2-18:1, 3-16:1, 4-18:1):PC (1-18:1, 2-18:1) acyltransferase, mitochondrial membrane, EC 2.3.1.23
   monolysocardiolipin (2-18:1, 3-16:1, 4-18:1) + phosphatidylcholine (1-18:1, 2-18:1) ⇌ 1-acylglycerophosphocholine (18:1) + cardiolipin (1-18:1, 2-18:1, 3-16:1, 4-18:1)  (mitochondrial membrane)
   Genes: GGT7
   Evidence: PMID 22345606
   Note: Added from model Yeast8.4.2, from metaDraft

669. MLCL (1-16:0, 2-16:1, 4-16:1):PC (1-18:1, 2-16:1) acyltransferase, mitochondrial membrane, EC 2.3.1.23
   monolysocardiolipin (1-16:0, 2-16:1, 4-16:1) + phosphatidylcholine (1-18:1, 2-16:1) ⇌ cardiolipin (1-16:0, 2-16:1, 3-16:1, 4-16:1) + 1-acylglycerophosphocholine (18:1)  (mitochondrial membrane)
   Genes: GGT7
   Evidence: PMID 22345606
   Note: Added from model Yeast8.4.2, from metaDraft

670. MLCL (1-16:0, 2-16:1, 4-16:1):PC (1-18:1, 2-18:1) acyltransferase, mitochondrial membrane, EC 2.3.1.23
   monolysocardiolipin (1-16:0, 2-16:1, 4-16:1) + phosphatidylcholine (1-18:1, 2-18:1) ⇌ cardiolipin (1-16:0, 2-16:1, 3-18:1, 4-16:1) + 1-acylglycerophosphocholine (18:1)  (mitochondrial membrane)
   Genes: GGT7
   Evidence: PMID 22345606
   Note: Added from model Yeast8.4.2, from metaDraft

671. MLCL (1-16:0, 2-16:1, 4-18:1):PC (1-18:1, 2-16:1) acyltransferase, mitochondrial membrane, EC 2.3.1.23
   monolysocardiolipin (1-16:0, 2-16:1, 4-18:1) + phosphatidylcholine (1-18:1, 2-16:1) ⇌ cardiolipin (1-16:0, 2-16:1, 3-16:1, 4-18:1) + 1-acylglycerophosphocholine (18:1)  (mitochondrial membrane)
   Genes: GGT7
   Evidence: PMID 22345606
   Note: Added from model Yeast8.4.2, from metaDraft

672. MLCL (1-16:0, 2-16:1, 4-18:1):PC (1-18:1, 2-18:1) acyltransferase, mitochondrial membrane, EC 2.3.1.23
   monolysocardiolipin (1-16:0, 2-16:1, 4-18:1) + phosphatidylcholine (1-18:1, 2-18:1) ⇌ 1-acylglycerophosphocholine (18:1) + cardiolipin (1-16:0, 2-16:1, 3-18:1, 4-18:1)  (mitochondrial membrane)
   Genes: GGT7
   Evidence: PMID 22345606
   Note: Added from model Yeast8.4.2, from metaDraft

673. MLCL (1-16:1, 2-16:1, 4-16:1):PC (1-18:1, 2-16:1) acyltransferase, mitochondrial membrane, EC 2.3.1.23
   monolysocardiolipin (1-16:1, 2-16:1, 4-16:1) + phosphatidylcholine (1-18:1, 2-16:1) ⇌ cardiolipin (1-16:1, 2-16:1, 3-16:1, 4-16:1) + 1-acylglycerophosphocholine (18:1)  (mitochondrial membrane)
   Genes: GGT7
   Evidence: PMID 22345606
   Note: Added from model Yeast8.4.2, from metaDraft

674. MLCL (1-16:1, 2-16:1, 4-16:1):PC (1-18:1, 2-18:1) acyltransferase, mitochondrial membrane, EC 2.3.1.23
   monolysocardiolipin (1-16:1, 2-16:1, 4-16:1) + phosphatidylcholine (1-18:1, 2-18:1) ⇌ cardiolipin (1-16:1, 2-16:1, 3-18:1, 4-16:1) + 1-acylglycerophosphocholine (18:1)  (mitochondrial membrane)
   Genes: GGT7
   Evidence: PMID 22345606
   Note: Added from model Yeast8.4.2, from metaDraft

675. MLCL (1-16:1, 2-16:1, 4-18:1):PC (1-18:1, 2-16:1) acyltransferase, mitochondrial membrane, EC 2.3.1.23
   monolysocardiolipin (1-16:1, 2-16:1, 4-18:1) + phosphatidylcholine (1-18:1, 2-16:1) ⇌ cardiolipin (1-16:1, 2-16:1, 3-16:1, 4-18:1) + 1-acylglycerophosphocholine (18:1)  (mitochondrial membrane)
   Genes: GGT7
   Evidence: PMID 22345606
   Note: Added from model Yeast8.4.2, from metaDraft

676. MLCL (1-16:1, 2-16:1, 4-18:1):PC (1-18:1, 2-18:1) acyltransferase, mitochondrial membrane, EC 2.3.1.23
   monolysocardiolipin (1-16:1, 2-16:1, 4-18:1) + phosphatidylcholine (1-18:1, 2-18:1) ⇌ 1-acylglycerophosphocholine (18:1) + cardiolipin (1-16:1, 2-16:1, 3-18:1, 4-18:1)  (mitochondrial membrane)
   Genes: GGT7
   Evidence: PMID 22345606
   Note: Added from model Yeast8.4.2, from metaDraft

677. MLCL (1-18:0, 2-16:1, 4-16:1):PC (1-18:1, 2-16:1) acyltransferase, mitochondrial membrane, EC 2.3.1.23
   monolysocardiolipin (1-18:0, 2-16:1, 4-16:1) + phosphatidylcholine (1-18:1, 2-16:1) ⇌ cardiolipin (1-18:0, 2-16:1, 3-16:1, 4-16:1) + 1-acylglycerophosphocholine (18:1)  (mitochondrial membrane)
   Genes: GGT7
   Evidence: PMID 22345606
   Note: Added from model Yeast8.4.2, from metaDraft

678. MLCL (1-18:0, 2-16:1, 4-16:1):PC (1-18:1, 2-18:1) acyltransferase, mitochondrial membrane, EC 2.3.1.23
   monolysocardiolipin (1-18:0, 2-16:1, 4-16:1) + phosphatidylcholine (1-18:1, 2-18:1) ⇌ cardiolipin (1-18:0, 2-16:1, 3-18:1, 4-16:1) + 1-acylglycerophosphocholine (18:1)  (mitochondrial membrane)
   Genes: GGT7
   Evidence: PMID 22345606
   Note: Added from model Yeast8.4.2, from metaDraft

679. MLCL (1-18:0, 2-16:1, 4-18:1):PC (1-18:1, 2-16:1) acyltransferase, mitochondrial membrane, EC 2.3.1.23
   monolysocardiolipin (1-18:0, 2-16:1, 4-18:1) + phosphatidylcholine (1-18:1, 2-16:1) ⇌ cardiolipin (1-18:0, 2-16:1, 3-16:1, 4-18:1) + 1-acylglycerophosphocholine (18:1)  (mitochondrial membrane)
   Genes: GGT7
   Evidence: PMID 22345606
   Note: Added from model Yeast8.4.2, from metaDraft

680. MLCL (1-18:0, 2-16:1, 4-18:1):PC (1-18:1, 2-18:1) acyltransferase, mitochondrial membrane, EC 2.3.1.23
   monolysocardiolipin (1-18:0, 2-16:1, 4-18:1) + phosphatidylcholine (1-18:1, 2-18:1) ⇌ 1-acylglycerophosphocholine (18:1) + cardiolipin (1-18:0, 2-16:1, 3-18:1, 4-18:1)  (mitochondrial membrane)
   Genes: GGT7
   Evidence: PMID 22345606
   Note: Added from model Yeast8.4.2, from metaDraft

681. MLCL (1-18:1, 2-16:1, 4-16:1):PC (1-18:1, 2-16:1) acyltransferase, mitochondrial membrane, EC 2.3.1.23
   monolysocardiolipin (1-18:1, 2-16:1, 4-16:1) + phosphatidylcholine (1-18:1, 2-16:1) ⇌ cardiolipin (1-18:1, 2-16:1, 3-16:1, 4-16:1) + 1-acylglycerophosphocholine (18:1)  (mitochondrial membrane)
   Genes: GGT7
   Evidence: PMID 22345606
   Note: Added from model Yeast8.4.2, from metaDraft

682. MLCL (1-18:1, 2-16:1, 4-16:1):PC (1-18:1, 2-18:1) acyltransferase, mitochondrial membrane, EC 2.3.1.23
   monolysocardiolipin (1-18:1, 2-16:1, 4-16:1) + phosphatidylcholine (1-18:1, 2-18:1) ⇌ cardiolipin (1-18:1, 2-16:1, 3-18:1, 4-16:1) + 1-acylglycerophosphocholine (18:1)  (mitochondrial membrane)
   Genes: GGT7
   Evidence: PMID 22345606
   Note: Added from model Yeast8.4.2, from metaDraft

683. MLCL (1-18:1, 2-16:1, 4-18:1):PC (1-18:1, 2-16:1) acyltransferase, mitochondrial membrane, EC 2.3.1.23
   monolysocardiolipin (1-18:1, 2-16:1, 4-18:1) + phosphatidylcholine (1-18:1, 2-16:1) ⇌ cardiolipin (1-18:1, 2-16:1, 3-16:1, 4-18:1) + 1-acylglycerophosphocholine (18:1)  (mitochondrial membrane)
   Genes: GGT7
   Evidence: PMID 22345606
   Note: Added from model Yeast8.4.2, from metaDraft

684. MLCL (1-18:1, 2-16:1, 4-18:1):PC (1-18:1, 2-18:1) acyltransferase, mitochondrial membrane, EC 2.3.1.23
   monolysocardiolipin (1-18:1, 2-16:1, 4-18:1) + phosphatidylcholine (1-18:1, 2-18:1) ⇌ 1-acylglycerophosphocholine (18:1) + cardiolipin (1-18:1, 2-16:1, 3-18:1, 4-18:1)  (mitochondrial membrane)
   Genes: GGT7
   Evidence: PMID 22345606
   Note: Added from model Yeast8.4.2, from metaDraft

685. MLCL (1-16:0, 2-18:1, 4-16:1):PC (1-18:1, 2-16:1) acyltransferase, mitochondrial membrane, EC 2.3.1.23
   monolysocardiolipin (1-16:0, 2-18:1, 4-16:1) + phosphatidylcholine (1-18:1, 2-16:1) ⇌ cardiolipin (1-16:0, 2-18:1, 3-16:1, 4-16:1) + 1-acylglycerophosphocholine (18:1)  (mitochondrial membrane)
   Genes: GGT7
   Evidence: PMID 22345606
   Note: Added from model Yeast8.4.2, from metaDraft

686. MLCL (1-16:0, 2-18:1, 4-16:1):PC (1-18:1, 2-18:1) acyltransferase, mitochondrial membrane, EC 2.3.1.23
   monolysocardiolipin (1-16:0, 2-18:1, 4-16:1) + phosphatidylcholine (1-18:1, 2-18:1) ⇌ cardiolipin (1-16:0, 2-18:1, 3-18:1, 4-16:1) + 1-acylglycerophosphocholine (18:1)  (mitochondrial membrane)
   Genes: GGT7
   Evidence: PMID 22345606
   Note: Added from model Yeast8.4.2, from metaDraft

687. MLCL (1-16:0, 2-18:1, 4-18:1):PC (1-18:1, 2-16:1) acyltransferase, mitochondrial membrane, EC 2.3.1.23
   monolysocardiolipin (1-16:0, 2-18:1, 4-18:1) + phosphatidylcholine (1-18:1, 2-16:1) ⇌ cardiolipin (1-16:0, 2-18:1, 3-16:1, 4-18:1) + 1-acylglycerophosphocholine (18:1)  (mitochondrial membrane)
   Genes: GGT7
   Evidence: PMID 22345606
   Note: Added from model Yeast8.4.2, from metaDraft

688. MLCL (1-16:0, 2-18:1, 4-18:1):PC (1-18:1, 2-18:1) acyltransferase, mitochondrial membrane, EC 2.3.1.23
   monolysocardiolipin (1-16:0, 2-18:1, 4-18:1) + phosphatidylcholine (1-18:1, 2-18:1) ⇌ 1-acylglycerophosphocholine (18:1) + cardiolipin (1-16:0, 2-18:1, 3-18:1, 4-18:1)  (mitochondrial membrane)
   Genes: GGT7
   Evidence: PMID 22345606
   Note: Added from model Yeast8.4.2, from metaDraft

689. MLCL (1-16:1, 2-18:1, 4-16:1):PC (1-18:1, 2-16:1) acyltransferase, mitochondrial membrane, EC 2.3.1.23
   monolysocardiolipin (1-16:1, 2-18:1, 4-16:1) + phosphatidylcholine (1-18:1, 2-16:1) ⇌ cardiolipin (1-16:1, 2-18:1, 3-16:1, 4-16:1) + 1-acylglycerophosphocholine (18:1)  (mitochondrial membrane)
   Genes: GGT7
   Evidence: PMID 22345606
   Note: Added from model Yeast8.4.2, from metaDraft

690. MLCL (1-16:1, 2-18:1, 4-16:1):PC (1-18:1, 2-18:1) acyltransferase, mitochondrial membrane, EC 2.3.1.23
   monolysocardiolipin (1-16:1, 2-18:1, 4-16:1) + phosphatidylcholine (1-18:1, 2-18:1) ⇌ cardiolipin (1-16:1, 2-18:1, 3-18:1, 4-16:1) + 1-acylglycerophosphocholine (18:1)  (mitochondrial membrane)
   Genes: GGT7
   Evidence: PMID 22345606
   Note: Added from model Yeast8.4.2, from metaDraft

691. MLCL (1-16:1, 2-18:1, 4-18:1):PC (1-18:1, 2-16:1) acyltransferase, mitochondrial membrane, EC 2.3.1.23
   monolysocardiolipin (1-16:1, 2-18:1, 4-18:1) + phosphatidylcholine (1-18:1, 2-16:1) ⇌ cardiolipin (1-16:1, 2-18:1, 3-16:1, 4-18:1) + 1-acylglycerophosphocholine (18:1)  (mitochondrial membrane)
   Genes: GGT7
   Evidence: PMID 22345606
   Note: Added from model Yeast8.4.2, from metaDraft

692. CL (1-16:0, 2-18:1, 3-16:1, 4-18:1) phospholipase (1-position), mitochondrial membrane, EC 3.5.1.-
   H2O + cardiolipin (1-16:0, 2-18:1, 3-16:1, 4-18:1) → H+ + palmitate + monolysocardiolipin (2-18:1, 3-16:1, 4-18:1)  (mitochondrial membrane)
   Genes: FRA2D
   Evidence: PMID 22345606
   Note: Added from model Yeast8.4.2, from metaDraft

693. CL (1-16:0, 2-18:1, 3-18:1, 4-16:1) phospholipase (1-position), mitochondrial membrane, EC 3.5.1.-
   H2O + cardiolipin (1-16:0, 2-18:1, 3-18:1, 4-16:1) → H+ + palmitate + monolysocardiolipin (2-18:1, 3-18:1, 4-16:1)  (mitochondrial membrane)
   Genes: FRA2D
   Evidence: PMID 22345606
   Note: Added from model Yeast8.4.2, from metaDraft

694. CL (1-16:0, 2-18:1, 3-16:1, 4-16:1) phospholipase (1-position), mitochondrial membrane, EC 3.5.1.-
   H2O + cardiolipin (1-16:0, 2-18:1, 3-16:1, 4-16:1) → H+ + palmitate + monolysocardiolipin (2-18:1, 3-16:1, 4-16:1)  (mitochondrial membrane)
   Genes: FRA2D
   Evidence: PMID 22345606
   Note: Added from model Yeast8.4.2, from metaDraft

695. CL (1-18:0, 2-16:1, 3-16:1, 4-18:1) phospholipase (1-position), mitochondrial membrane, EC 3.5.1.-
   H2O + cardiolipin (1-18:0, 2-16:1, 3-16:1, 4-18:1) → H+ + monolysocardiolipin (2-16:1, 3-16:1, 4-18:1) + stearate  (mitochondrial membrane)
   Genes: FRA2D
   Evidence: PMID 22345606
   Note: Added from model Yeast8.4.2, from metaDraft

696. CL (1-18:0, 2-16:1, 3-18:1, 4-16:1) phospholipase (1-position), mitochondrial membrane, EC 3.5.1.-
   H2O + cardiolipin (1-18:0, 2-16:1, 3-18:1, 4-16:1) → H+ + monolysocardiolipin (2-16:1, 3-18:1, 4-16:1) + stearate  (mitochondrial membrane)
   Genes: FRA2D
   Evidence: PMID 22345606
   Note: Added from model Yeast8.4.2, from metaDraft

697. CL (1-18:0, 2-16:1, 3-16:1, 4-16:1) phospholipase (1-position), mitochondrial membrane, EC 3.5.1.-
   H2O + cardiolipin (1-18:0, 2-16:1, 3-16:1, 4-16:1) → H+ + monolysocardiolipin (2-16:1, 3-16:1, 4-16:1) + stearate  (mitochondrial membrane)
   Genes: FRA2D
   Evidence: PMID 22345606
   Note: Added from model Yeast8.4.2, from metaDraft

698. CL (1-16:0, 2-16:1, 3-16:1, 4-18:1) phospholipase (1-position), mitochondrial membrane, EC 3.5.1.-
   H2O + cardiolipin (1-16:0, 2-16:1, 3-16:1, 4-18:1) → H+ + palmitate + monolysocardiolipin (2-16:1, 3-16:1, 4-18:1)  (mitochondrial membrane)
   Genes: FRA2D
   Evidence: PMID 22345606
   Note: Added from model Yeast8.4.2, from metaDraft

699. CL (1-16:0, 2-16:1, 3-18:1, 4-16:1) phospholipase (1-position), mitochondrial membrane, EC 3.5.1.-
   H2O + cardiolipin (1-16:0, 2-16:1, 3-18:1, 4-16:1) → H+ + palmitate + monolysocardiolipin (2-16:1, 3-18:1, 4-16:1)  (mitochondrial membrane)
   Genes: FRA2D
   Evidence: PMID 22345606
   Note: Added from model Yeast8.4.2, from metaDraft

700. CL (1-16:0, 2-16:1, 3-16:1, 4-16:1) phospholipase (1-position), mitochondrial membrane, EC 3.5.1.-
   H2O + cardiolipin (1-16:0, 2-16:1, 3-16:1, 4-16:1) → H+ + palmitate + monolysocardiolipin (2-16:1, 3-16:1, 4-16:1)  (mitochondrial membrane)
   Genes: FRA2D
   Evidence: PMID 22345606
   Note: Added from model Yeast8.4.2, from metaDraft

701. CL (1-16:1, 2-18:1, 3-16:0, 4-18:1) phospholipase (3-position), mitochondrial membrane, EC 3.5.1.-
   H2O + cardiolipin (1-16:1, 2-18:1, 3-16:0, 4-18:1) → H+ + palmitate + monolysocardiolipin (1-16:1, 2-18:1, 4-18:1)  (mitochondrial membrane)
   Genes: FRA2D
   Evidence: PMID 22345606
   Note: Added from model Yeast8.4.2, from metaDraft

702. CL (1-16:1, 2-18:1, 3-18:0, 4-16:1) phospholipase (3-position), mitochondrial membrane, EC 3.5.1.-
   H2O + cardiolipin (1-16:1, 2-18:1, 3-18:0, 4-16:1) → H+ + stearate + monolysocardiolipin (1-16:1, 2-18:1, 4-16:1)  (mitochondrial membrane)
   Genes: FRA2D
   Evidence: PMID 22345606
   Note: Added from model Yeast8.4.2, from metaDraft

703. CL (1-16:1, 2-18:1, 3-16:0, 4-16:1) phospholipase (3-position), mitochondrial membrane, EC 3.5.1.-
   H2O + cardiolipin (1-16:1, 2-18:1, 3-16:0, 4-16:1) → H+ + palmitate + monolysocardiolipin (1-16:1, 2-18:1, 4-16:1)  (mitochondrial membrane)
   Genes: FRA2D
   Evidence: PMID 22345606
   Note: Added from model Yeast8.4.2, from metaDraft

704. CL (1-18:1, 2-16:1, 3-16:0, 4-18:1) phospholipase (3-position), mitochondrial membrane, EC 3.5.1.-
   H2O + cardiolipin (1-18:1, 2-16:1, 3-16:0, 4-18:1) → H+ + palmitate + monolysocardiolipin (1-18:1, 2-16:1, 4-18:1)  (mitochondrial membrane)
   Genes: FRA2D
   Evidence: PMID 22345606
   Note: Added from model Yeast8.4.2, from metaDraft

705. CL (1-16:1, 2-16:1, 3-16:0, 4-18:1) phospholipase (3-position), mitochondrial membrane, EC 3.5.1.-
   H2O + cardiolipin (1-16:1, 2-16:1, 3-16:0, 4-18:1) → H+ + palmitate + monolysocardiolipin (1-16:1, 2-16:1, 4-18:1)  (mitochondrial membrane)
   Genes: FRA2D
   Evidence: PMID 22345606
   Note: Added from model Yeast8.4.2, from metaDraft

706. CL (1-18:1, 2-16:1, 3-18:0, 4-16:1) phospholipase (3-position), mitochondrial membrane, EC 3.5.1.-
   H2O + cardiolipin (1-18:1, 2-16:1, 3-18:0, 4-16:1) → H+ + stearate + monolysocardiolipin (1-18:1, 2-16:1, 4-16:1)  (mitochondrial membrane)
   Genes: FRA2D
   Evidence: PMID 22345606
   Note: Added from model Yeast8.4.2, from metaDraft

707. CL (1-16:1, 2-16:1, 3-18:0, 4-16:1) phospholipase (3-position), mitochondrial membrane, EC 3.5.1.-
   H2O + cardiolipin (1-16:1, 2-16:1, 3-18:0, 4-16:1) → H+ + stearate + monolysocardiolipin (1-16:1, 2-16:1, 4-16:1)  (mitochondrial membrane)
   Genes: FRA2D
   Evidence: PMID 22345606
   Note: Added from model Yeast8.4.2, from metaDraft

708. CL (1-18:1, 2-16:1, 3-16:0, 4-16:1) phospholipase (3-position), mitochondrial membrane, EC 3.5.1.-
   H2O + cardiolipin (1-18:1, 2-16:1, 3-16:0, 4-16:1) → H+ + palmitate + monolysocardiolipin (1-18:1, 2-16:1, 4-16:1)  (mitochondrial membrane)
   Genes: FRA2D
   Evidence: PMID 22345606
   Note: Added from model Yeast8.4.2, from metaDraft

709. CL (1-16:1, 2-16:1, 3-16:0, 4-16:1) phospholipase (3-position), mitochondrial membrane, EC 3.5.1.-
   H2O + cardiolipin (1-16:1, 2-16:1, 3-16:0, 4-16:1) → H+ + palmitate + monolysocardiolipin (1-16:1, 2-16:1, 4-16:1)  (mitochondrial membrane)
   Genes: FRA2D
   Evidence: PMID 22345606
   Note: Added from model Yeast8.4.2, from metaDraft

710. CL (1-16:0, 2-16:1, 3-16:0, 4-16:1) phospholipase (3-position), mitochondrial membrane, EC 3.5.1.-
   H2O + cardiolipin (1-16:0, 2-16:1, 3-16:0, 4-16:1) → H+ + palmitate + monolysocardiolipin (1-16:0, 2-16:1, 4-16:1)  (mitochondrial membrane)
   Genes: FRA2D
   Evidence: PMID 22345606
   Note: Added from model Yeast8.4.2, from metaDraft

711. CL synthase (1-16:1, 2-16:1, 3-16:0, 4-16:1), mitochondrial membrane, EC 2.7.8.41
   CDP-diacylglycerol (1-16:1, 2-16:1) + phosphatidylglycerol (1-16:0, 2-16:1) → 2 H+ + CMP + cardiolipin (1-16:1, 2-16:1, 3-16:0, 4-16:1)  (mitochondrial membrane)
   Genes: KRT34
   Evidence: PMID 22345606
   Note: model.S(1588,1246) curated (PR #222);Added from model Yeast8.4.2, from metaDraft

712. CL synthase (1-18:0, 2-16:1, 3-16:0, 4-16:1), mitochondrial membrane, EC 2.7.8.41
   CDP-diacylglycerol (1-18:0, 2-16:1) + phosphatidylglycerol (1-16:0, 2-16:1) → 2 H+ + CMP + cardiolipin (1-18:0, 2-16:1, 3-16:0, 4-16:1)  (mitochondrial membrane)
   Genes: KRT34
   Evidence: PMID 22345606
   Note: model.S(1588,1252) curated (PR #222);Added from model Yeast8.4.2, from metaDraft

713. CL (1-18:0, 2-16:1, 3-16:0, 4-16:1) phospholipase (1-position), mitochondrial membrane, EC 3.5.1.-
   H2O + cardiolipin (1-18:0, 2-16:1, 3-16:0, 4-16:1) → H+ + monolysocardiolipin (2-16:1, 3-16:0, 4-16:1) + stearate  (mitochondrial membrane)
   Genes: FRA2D
   Evidence: PMID 22345606
   Note: Added from model Yeast8.4.2, from metaDraft

714. CL (1-18:0, 2-16:1, 3-16:0, 4-16:1) phospholipase (3-position), mitochondrial membrane, EC 3.5.1.-
   H2O + cardiolipin (1-18:0, 2-16:1, 3-16:0, 4-16:1) → H+ + palmitate + monolysocardiolipin (1-18:0, 2-16:1, 4-16:1)  (mitochondrial membrane)
   Genes: FRA2D
   Evidence: PMID 22345606
   Note: Added from model Yeast8.4.2, from metaDraft

715. CL synthase (1-18:1, 2-16:1, 3-16:0, 4-16:1), mitochondrial membrane, EC 2.7.8.41
   CDP-diacylglycerol (1-18:1, 2-16:1) + phosphatidylglycerol (1-16:0, 2-16:1) → 2 H+ + CMP + cardiolipin (1-18:1, 2-16:1, 3-16:0, 4-16:1)  (mitochondrial membrane)
   Genes: KRT34
   Evidence: PMID 22345606
   Note: model.S(1588,1258) curated (PR #222);Added from model Yeast8.4.2, from metaDraft

716. CL synthase (1-16:0, 2-18:1, 3-16:0, 4-16:1), mitochondrial membrane, EC 2.7.8.41
   CDP-diacylglycerol (1-16:0, 2-18:1) + phosphatidylglycerol (1-16:0, 2-16:1) → 2 H+ + CMP + cardiolipin (1-16:0, 2-18:1, 3-16:0, 4-16:1)  (mitochondrial membrane)
   Genes: KRT34
   Evidence: PMID 22345606
   Note: model.S(1588,1264) curated (PR #222);Added from model Yeast8.4.2, from metaDraft

717. CL (1-16:0, 2-18:1, 3-16:0, 4-16:1) phospholipase (1-position), mitochondrial membrane, EC 3.5.1.-
   H2O + cardiolipin (1-16:0, 2-18:1, 3-16:0, 4-16:1) → H+ + palmitate + monolysocardiolipin (2-18:1, 3-16:0, 4-16:1)  (mitochondrial membrane)
   Genes: FRA2D
   Evidence: PMID 22345606
   Note: Added from model Yeast8.4.2, from metaDraft

718. CL (1-16:0, 2-18:1, 3-16:0, 4-16:1) phospholipase (3-position), mitochondrial membrane, EC 3.5.1.-
   H2O + cardiolipin (1-16:0, 2-18:1, 3-16:0, 4-16:1) → H+ + palmitate + monolysocardiolipin (1-16:0, 2-18:1, 4-16:1)  (mitochondrial membrane)
   Genes: FRA2D
   Evidence: PMID 22345606
   Note: Added from model Yeast8.4.2, from metaDraft

719. CL synthase (1-16:1, 2-18:1, 3-16:0, 4-16:1), mitochondrial membrane, EC 2.7.8.41
   CDP-diacylglycerol (1-16:1, 2-18:1) + phosphatidylglycerol (1-16:0, 2-16:1) → 2 H+ + CMP + cardiolipin (1-16:1, 2-18:1, 3-16:0, 4-16:1)  (mitochondrial membrane)
   Genes: KRT34
   Evidence: PMID 22345606
   Note: model.S(1588,1270) curated (PR #222);Added from model Yeast8.4.2, from metaDraft

720. PG phospholipase C (1-16:0, 2-16:1), mitochondrial membrane, EC 3.1.4.-
   H2O + phosphatidylglycerol (1-16:0, 2-16:1) → 2 H+ + glycerol 3-phosphate + diglyceride (1-16:0, 2-16:1)  (mitochondrial membrane)
   Genes: 3317
   Evidence: PMID 22345606
   Note: model.S(1588,1772) curated (PR #222);Added from model Yeast8.4.2, from metaDraft

721. phosphatidylglycerolphosphate synthase (1-16:1, 2-16:1), mitochondrial membrane, EC 2.7.8.5
   CDP-diacylglycerol (1-16:1, 2-16:1) + glycerol 3-phosphate → CMP + 3-(3-sn-phosphatidyl)-sn-glycerol 1-phosphate (1-16:1, 2-16:1)  (mitochondrial membrane)
   Genes: GSDME
   Evidence: PMID 22345606
   Note: model.S(1588,1229) curated (PR #222);Added from model Yeast8.4.2, from metaDraft

722. PGP phosphatase (1-16:1, 2-16:1), mitochondrial membrane, EC 3.1.3.27
   3-(3-sn-phosphatidyl)-sn-glycerol 1-phosphate (1-16:1, 2-16:1) + H2O → 2 H+ + phosphate + phosphatidylglycerol (1-16:1, 2-16:1)  (mitochondrial membrane)
   Genes: 4445
   Evidence: PMID 22345606
   Note: model.S(1588,1235) curated (PR #222);Added from model Yeast8.4.2, from metaDraft

723. CL synthase (1-16:0, 2-16:1, 3-16:1, 4-16:1), mitochondrial membrane, EC 2.7.8.41
   CDP-diacylglycerol (1-16:0, 2-16:1) + phosphatidylglycerol (1-16:1, 2-16:1) → 2 H+ + CMP + cardiolipin (1-16:0, 2-16:1, 3-16:1, 4-16:1)  (mitochondrial membrane)
   Genes: KRT34
   Evidence: PMID 22345606
   Note: model.S(1588,1241) curated (PR #222);Added from model Yeast8.4.2, from metaDraft

724. CL synthase (1-16:1, 2-16:1, 3-16:1, 4-16:1), mitochondrial membrane, EC 2.7.8.41
   CDP-diacylglycerol (1-16:1, 2-16:1) + phosphatidylglycerol (1-16:1, 2-16:1) → 2 H+ + CMP + cardiolipin (1-16:1, 2-16:1, 3-16:1, 4-16:1)  (mitochondrial membrane)
   Genes: KRT34
   Evidence: PMID 22345606
   Note: model.S(1588,1247) curated (PR #222);Added from model Yeast8.4.2, from metaDraft

725. CL synthase (1-18:0, 2-16:1, 3-16:1, 4-16:1), mitochondrial membrane, EC 2.7.8.41
   CDP-diacylglycerol (1-18:0, 2-16:1) + phosphatidylglycerol (1-16:1, 2-16:1) → 2 H+ + CMP + cardiolipin (1-18:0, 2-16:1, 3-16:1, 4-16:1)  (mitochondrial membrane)
   Genes: KRT34
   Evidence: PMID 22345606
   Note: model.S(1588,1253) curated (PR #222);Added from model Yeast8.4.2, from metaDraft

726. CL synthase (1-18:1, 2-16:1, 3-16:1, 4-16:1), mitochondrial membrane, EC 2.7.8.41
   CDP-diacylglycerol (1-18:1, 2-16:1) + phosphatidylglycerol (1-16:1, 2-16:1) → 2 H+ + CMP + cardiolipin (1-18:1, 2-16:1, 3-16:1, 4-16:1)  (mitochondrial membrane)
   Genes: KRT34
   Evidence: PMID 22345606
   Note: model.S(1588,1259) curated (PR #222);Added from model Yeast8.4.2, from metaDraft

727. CL synthase (1-16:0, 2-18:1, 3-16:1, 4-16:1), mitochondrial membrane, EC 2.7.8.41
   CDP-diacylglycerol (1-16:0, 2-18:1) + phosphatidylglycerol (1-16:1, 2-16:1) → 2 H+ + CMP + cardiolipin (1-16:0, 2-18:1, 3-16:1, 4-16:1)  (mitochondrial membrane)
   Genes: KRT34
   Evidence: PMID 22345606
   Note: model.S(1588,1265) curated (PR #222);Added from model Yeast8.4.2, from metaDraft

728. CL synthase (1-16:1, 2-18:1, 3-16:1, 4-16:1), mitochondrial membrane, EC 2.7.8.41
   CDP-diacylglycerol (1-16:1, 2-18:1) + phosphatidylglycerol (1-16:1, 2-16:1) → 2 H+ + CMP + cardiolipin (1-16:1, 2-18:1, 3-16:1, 4-16:1)  (mitochondrial membrane)
   Genes: KRT34
   Evidence: PMID 22345606
   Note: model.S(1588,1271) curated (PR #222);Added from model Yeast8.4.2, from metaDraft

729. PG phospholipase C (1-16:1, 2-16:1), mitochondrial membrane, EC 3.1.4.-
   H2O + phosphatidylglycerol (1-16:1, 2-16:1) → 2 H+ + glycerol 3-phosphate + diglyceride (1-16:1, 2-16:1)  (mitochondrial membrane)
   Genes: 3317
   Evidence: PMID 22345606
   Note: model.S(1588,1773) curated (PR #222);Added from model Yeast8.4.2, from metaDraft

730. phosphatidylglycerolphosphate synthase (1-18:0, 2-16:1), mitochondrial membrane, EC 2.7.8.5
   CDP-diacylglycerol (1-18:0, 2-16:1) + glycerol 3-phosphate → CMP + 3-(3-sn-phosphatidyl)-sn-glycerol 1-phosphate (1-18:0, 2-16:1)  (mitochondrial membrane)
   Genes: GSDME
   Evidence: PMID 22345606
   Note: model.S(1588,1230) curated (PR #222);Added from model Yeast8.4.2, from metaDraft

731. PGP phosphatase (1-18:0, 2-16:1), mitochondrial membrane, EC 3.1.3.27
   3-(3-sn-phosphatidyl)-sn-glycerol 1-phosphate (1-18:0, 2-16:1) + H2O → 2 H+ + phosphate + phosphatidylglycerol (1-18:0, 2-16:1)  (mitochondrial membrane)
   Genes: 4445
   Evidence: PMID 22345606
   Note: model.S(1588,1236) curated (PR #222);Added from model Yeast8.4.2, from metaDraft

732. CL synthase (1-16:0, 2-16:1, 3-18:0, 4-16:1), mitochondrial membrane, EC 2.7.8.41
   CDP-diacylglycerol (1-16:0, 2-16:1) + phosphatidylglycerol (1-18:0, 2-16:1) → 2 H+ + CMP + cardiolipin (1-16:0, 2-16:1, 3-18:0, 4-16:1)  (mitochondrial membrane)
   Genes: KRT34
   Evidence: PMID 22345606
   Note: model.S(1588,1242) curated (PR #222);Added from model Yeast8.4.2, from metaDraft

733. CL (1-16:0, 2-16:1, 3-18:0, 4-16:1) phospholipase (1-position), mitochondrial membrane, EC 3.5.1.-
   H2O + cardiolipin (1-16:0, 2-16:1, 3-18:0, 4-16:1) → H+ + palmitate + monolysocardiolipin (2-16:1, 3-18:0, 4-16:1)  (mitochondrial membrane)
   Genes: FRA2D
   Evidence: PMID 22345606
   Note: Added from model Yeast8.4.2, from metaDraft

734. CL (1-16:0, 2-16:1, 3-18:0, 4-16:1) phospholipase (3-position), mitochondrial membrane, EC 3.5.1.-
   H2O + cardiolipin (1-16:0, 2-16:1, 3-18:0, 4-16:1) → H+ + stearate + monolysocardiolipin (1-16:0, 2-16:1, 4-16:1)  (mitochondrial membrane)
   Genes: FRA2D
   Evidence: PMID 22345606
   Note: Added from model Yeast8.4.2, from metaDraft

735. CL synthase (1-16:1, 2-16:1, 3-18:0, 4-16:1), mitochondrial membrane, EC 2.7.8.41
   CDP-diacylglycerol (1-16:1, 2-16:1) + phosphatidylglycerol (1-18:0, 2-16:1) → 2 H+ + CMP + cardiolipin (1-16:1, 2-16:1, 3-18:0, 4-16:1)  (mitochondrial membrane)
   Genes: KRT34
   Evidence: PMID 22345606
   Note: model.S(1588,1248) curated (PR #222);Added from model Yeast8.4.2, from metaDraft

736. CL synthase (1-18:0, 2-16:1, 3-18:0, 4-16:1), mitochondrial membrane, EC 2.7.8.41
   CDP-diacylglycerol (1-18:0, 2-16:1) + phosphatidylglycerol (1-18:0, 2-16:1) → 2 H+ + CMP + cardiolipin (1-18:0, 2-16:1, 3-18:0, 4-16:1)  (mitochondrial membrane)
   Genes: KRT34
   Evidence: PMID 22345606
   Note: model.S(1588,1254) curated (PR #222);Added from model Yeast8.4.2, from metaDraft

737. CL (1-18:0, 2-16:1, 3-18:0, 4-16:1) phospholipase (1-position), mitochondrial membrane, EC 3.5.1.-
   H2O + cardiolipin (1-18:0, 2-16:1, 3-18:0, 4-16:1) → H+ + monolysocardiolipin (2-16:1, 3-18:0, 4-16:1) + stearate  (mitochondrial membrane)
   Genes: FRA2D
   Evidence: PMID 22345606
   Note: Added from model Yeast8.4.2, from metaDraft

738. CL (1-18:0, 2-16:1, 3-18:0, 4-16:1) phospholipase (3-position), mitochondrial membrane, EC 3.5.1.-
   H2O + cardiolipin (1-18:0, 2-16:1, 3-18:0, 4-16:1) → H+ + stearate + monolysocardiolipin (1-18:0, 2-16:1, 4-16:1)  (mitochondrial membrane)
   Genes: FRA2D
   Evidence: PMID 22345606
   Note: Added from model Yeast8.4.2, from metaDraft

739. CL synthase (1-18:1, 2-16:1, 3-18:0, 4-16:1), mitochondrial membrane, EC 2.7.8.41
   CDP-diacylglycerol (1-18:1, 2-16:1) + phosphatidylglycerol (1-18:0, 2-16:1) → 2 H+ + CMP + cardiolipin (1-18:1, 2-16:1, 3-18:0, 4-16:1)  (mitochondrial membrane)
   Genes: KRT34
   Evidence: PMID 22345606
   Note: model.S(1588,1260) curated (PR #222);Added from model Yeast8.4.2, from metaDraft

740. CL synthase (1-16:0, 2-18:1, 3-18:0, 4-16:1), mitochondrial membrane, EC 2.7.8.41
   CDP-diacylglycerol (1-16:0, 2-18:1) + phosphatidylglycerol (1-18:0, 2-16:1) → 2 H+ + CMP + cardiolipin (1-16:0, 2-18:1, 3-18:0, 4-16:1)  (mitochondrial membrane)
   Genes: KRT34
   Evidence: PMID 22345606
   Note: model.S(1588,1266) curated (PR #222);Added from model Yeast8.4.2, from metaDraft

741. CL (1-16:0, 2-18:1, 3-18:0, 4-16:1) phospholipase (1-position), mitochondrial membrane, EC 3.5.1.-
   H2O + cardiolipin (1-16:0, 2-18:1, 3-18:0, 4-16:1) → H+ + palmitate + monolysocardiolipin (2-18:1, 3-18:0, 4-16:1)  (mitochondrial membrane)
   Genes: FRA2D
   Evidence: PMID 22345606
   Note: Added from model Yeast8.4.2, from metaDraft

742. CL (1-16:0, 2-18:1, 3-18:0, 4-16:1) phospholipase (3-position), mitochondrial membrane, EC 3.5.1.-
   H2O + cardiolipin (1-16:0, 2-18:1, 3-18:0, 4-16:1) → H+ + stearate + monolysocardiolipin (1-16:0, 2-18:1, 4-16:1)  (mitochondrial membrane)
   Genes: FRA2D
   Evidence: PMID 22345606
   Note: Added from model Yeast8.4.2, from metaDraft

743. CL synthase (1-16:1, 2-18:1, 3-18:0, 4-16:1), mitochondrial membrane, EC 2.7.8.41
   CDP-diacylglycerol (1-16:1, 2-18:1) + phosphatidylglycerol (1-18:0, 2-16:1) → 2 H+ + CMP + cardiolipin (1-16:1, 2-18:1, 3-18:0, 4-16:1)  (mitochondrial membrane)
   Genes: KRT34
   Evidence: PMID 22345606
   Note: model.S(1588,1272) curated (PR #222);Added from model Yeast8.4.2, from metaDraft

744. PG phospholipase C (1-18:0, 2-16:1), mitochondrial membrane, EC 3.1.4.-
   H2O + phosphatidylglycerol (1-18:0, 2-16:1) → 2 H+ + glycerol 3-phosphate + diglyceride (1-18:0, 2-16:1)  (mitochondrial membrane)
   Genes: 3317
   Evidence: PMID 22345606
   Note: model.S(1588,1774) curated (PR #222);Added from model Yeast8.4.2, from metaDraft

745. phosphatidylglycerolphosphate synthase (1-18:1, 2-16:1), mitochondrial membrane, EC 2.7.8.5
   CDP-diacylglycerol (1-18:1, 2-16:1) + glycerol 3-phosphate → CMP + 3-(3-sn-phosphatidyl)-sn-glycerol 1-phosphate (1-18:1, 2-16:1)  (mitochondrial membrane)
   Genes: GSDME
   Evidence: PMID 22345606
   Note: model.S(1588,1231) curated (PR #222);Added from model Yeast8.4.2, from metaDraft

746. PGP phosphatase (1-18:1, 2-16:1), mitochondrial membrane, EC 3.1.3.27
   3-(3-sn-phosphatidyl)-sn-glycerol 1-phosphate (1-18:1, 2-16:1) + H2O → 2 H+ + phosphate + phosphatidylglycerol (1-18:1, 2-16:1)  (mitochondrial membrane)
   Genes: 4445
   Evidence: PMID 22345606
   Note: model.S(1588,1237) curated (PR #222);Added from model Yeast8.4.2, from metaDraft

747. CL synthase (1-16:0, 2-16:1, 3-18:1, 4-16:1), mitochondrial membrane, EC 2.7.8.41
   CDP-diacylglycerol (1-16:0, 2-16:1) + phosphatidylglycerol (1-18:1, 2-16:1) → 2 H+ + CMP + cardiolipin (1-16:0, 2-16:1, 3-18:1, 4-16:1)  (mitochondrial membrane)
   Genes: KRT34
   Evidence: PMID 22345606
   Note: model.S(1588,1243) curated (PR #222);Added from model Yeast8.4.2, from metaDraft

748. CL synthase (1-16:1, 2-16:1, 3-18:1, 4-16:1), mitochondrial membrane, EC 2.7.8.41
   CDP-diacylglycerol (1-16:1, 2-16:1) + phosphatidylglycerol (1-18:1, 2-16:1) → 2 H+ + CMP + cardiolipin (1-16:1, 2-16:1, 3-18:1, 4-16:1)  (mitochondrial membrane)
   Genes: KRT34
   Evidence: PMID 22345606
   Note: model.S(1588,1249) curated (PR #222);Added from model Yeast8.4.2, from metaDraft

749. CL synthase (1-18:0, 2-16:1, 3-18:1, 4-16:1), mitochondrial membrane, EC 2.7.8.41
   CDP-diacylglycerol (1-18:0, 2-16:1) + phosphatidylglycerol (1-18:1, 2-16:1) → 2 H+ + CMP + cardiolipin (1-18:0, 2-16:1, 3-18:1, 4-16:1)  (mitochondrial membrane)
   Genes: KRT34
   Evidence: PMID 22345606
   Note: model.S(1588,1255) curated (PR #222);Added from model Yeast8.4.2, from metaDraft

750. CL synthase (1-18:1, 2-16:1, 3-18:1, 4-16:1), mitochondrial membrane, EC 2.7.8.41
   CDP-diacylglycerol (1-18:1, 2-16:1) + phosphatidylglycerol (1-18:1, 2-16:1) → 2 H+ + CMP + cardiolipin (1-18:1, 2-16:1, 3-18:1, 4-16:1)  (mitochondrial membrane)
   Genes: KRT34
   Evidence: PMID 22345606
   Note: model.S(1588,1261) curated (PR #222);Added from model Yeast8.4.2, from metaDraft

751. CL synthase (1-16:0, 2-18:1, 3-18:1, 4-16:1), mitochondrial membrane, EC 2.7.8.41
   CDP-diacylglycerol (1-16:0, 2-18:1) + phosphatidylglycerol (1-18:1, 2-16:1) → 2 H+ + CMP + cardiolipin (1-16:0, 2-18:1, 3-18:1, 4-16:1)  (mitochondrial membrane)
   Genes: KRT34
   Evidence: PMID 22345606
   Note: model.S(1588,1267) curated (PR #222);Added from model Yeast8.4.2, from metaDraft

752. CL synthase (1-16:1, 2-18:1, 3-18:1, 4-16:1), mitochondrial membrane, EC 2.7.8.41
   CDP-diacylglycerol (1-16:1, 2-18:1) + phosphatidylglycerol (1-18:1, 2-16:1) → 2 H+ + CMP + cardiolipin (1-16:1, 2-18:1, 3-18:1, 4-16:1)  (mitochondrial membrane)
   Genes: KRT34
   Evidence: PMID 22345606
   Note: model.S(1588,1273) curated (PR #222);Added from model Yeast8.4.2, from metaDraft

753. PG phospholipase C (1-18:1, 2-16:1), mitochondrial membrane, EC 3.1.4.-
   H2O + phosphatidylglycerol (1-18:1, 2-16:1) → 2 H+ + glycerol 3-phosphate + diglyceride (1-18:1, 2-16:1)  (mitochondrial membrane)
   Genes: 3317
   Evidence: PMID 22345606
   Note: model.S(1588,1775) curated (PR #222);Added from model Yeast8.4.2, from metaDraft

754. phosphatidylglycerolphosphate synthase (1-16:0, 2-18:1), mitochondrial membrane, EC 2.7.8.5
   CDP-diacylglycerol (1-16:0, 2-18:1) + glycerol 3-phosphate → CMP + 3-(3-sn-phosphatidyl)-sn-glycerol 1-phosphate (1-16:0, 2-18:1)  (mitochondrial membrane)
   Genes: GSDME
   Evidence: PMID 22345606
   Note: model.S(1588,1232) curated (PR #222);Added from model Yeast8.4.2, from metaDraft